Transport, Outer Membrane Porin in an organism or community that the file does not name (part 2 of 2)
Subsystem of E_coli_CFT073 (behzadk/ParaGEM), a genome-scale metabolic model of an organism or community that the file does not name. It holds 274 reactions and 18 genes.
The model file names no subsystems; reactions are grouped by the subsystem or pathway that their identifiers have in BiGG, VMH, KEGG or MetaCyc, so a group may be only a fragment of its pathway.

137. Glyceraldehyde transport via diffusion (extracellular to periplasm) (GLYALDtex)
   D-Glyceraldehyde [extracellular space] <-> D-Glyceraldehyde [periplasm]
   Genes: AAN78869_1 or AAN79539_1 or AAN80029_1 or AAN80286_1 or AAN80807_1 or AAN80842_1 or AAN81212_1

138. Glycine betaine transport via diffusion (extracellular to periplasm) (GLYBtex)
   Glycine betaine [extracellular space] <-> Glycine betaine [periplasm]
   Genes: AAN78869_1 or AAN79539_1 or AAN80029_1 or AAN80286_1 or AAN80807_1 or AAN80842_1 or AAN81212_1

139. Glycerol-2-phosphate transport via diffusion (extracellular to periplasm) (GLYC2Ptex)
   Glycerol 2-phosphate [extracellular space] <-> Glycerol 2-phosphate [periplasm]
   Genes: AAN78869_1 or AAN79539_1 or AAN80029_1 or AAN80286_1 or AAN80807_1 or AAN80842_1 or AAN81212_1

140. Glycerol-3-phosphate transport via diffusion (extracellular to periplasm) (GLYC3Ptex)
   Glycerol 3-phosphate [extracellular space] <-> Glycerol 3-phosphate [periplasm]
   Genes: AAN78869_1 or AAN79539_1 or AAN80029_1 or AAN80286_1 or AAN80807_1 or AAN80842_1 or AAN81212_1

141. D-glycerate transport via diffusion (extracellular to periplasm) (GLYCAtex)
   (R)-Glycerate [extracellular space] <-> (R)-Glycerate [periplasm]
   Genes: AAN78869_1 or AAN79539_1 or AAN80029_1 or AAN80286_1 or AAN80807_1 or AAN80842_1 or AAN81212_1

142. Glycolate transport via diffusion (extracellular to periplasm) (GLYCLTtex)
   Glycolate [extracellular space] <-> Glycolate [periplasm]
   Genes: AAN78869_1 or AAN79539_1 or AAN80029_1 or AAN80286_1 or AAN80807_1 or AAN80842_1 or AAN81212_1

143. Glycerol transport via diffusion (extracellular to periplasm) (GLYCtex)
   Glycerol [extracellular space] <-> Glycerol [periplasm]
   Genes: AAN78869_1 or AAN79539_1 or AAN80029_1 or AAN80286_1 or AAN80807_1 or AAN80842_1 or AAN81212_1 or AAN81834_1 or AAN82806_1

144. Glycine transport via diffusion (extracellular to periplasm) (GLYtex)
   Glycine [extracellular space] <-> Glycine [periplasm]
   Genes: AAN78869_1 or AAN79539_1 or AAN80029_1 or AAN80286_1 or AAN80807_1 or AAN80842_1 or AAN81212_1

145. GMP transport via diffusion (extracellular to periplasm) (GMPtex)
   GMP [extracellular space] <-> GMP [periplasm]
   Genes: AAN78869_1 or AAN79539_1 or AAN80029_1 or AAN80286_1 or AAN80807_1 or AAN80842_1 or AAN81212_1

146. Guanosine transport via diffusion (extracellular to periplasm) (GSNtex)
   Guanosine [extracellular space] <-> Guanosine [periplasm]
   Genes: AAN78869_1 or AAN79539_1 or AAN80029_1 or AAN80286_1 or AAN80807_1 or AAN80842_1 or AAN81212_1

147. Glutathione transport via diffusion (extracellular to periplasm) (GTHRDtex)
   Reduced glutathione [extracellular space] <-> Reduced glutathione [periplasm]
   Genes: AAN78869_1 or AAN79539_1 or AAN80029_1 or AAN80286_1 or AAN80807_1 or AAN80842_1 or AAN81212_1

148. GTP transport via diffusion (extracellular to periplasm) (GTPtex)
   GTP [extracellular space] <-> GTP [periplasm]
   Genes: AAN78869_1 or AAN79539_1 or AAN80029_1 or AAN80286_1 or AAN80807_1 or AAN80842_1 or AAN81212_1

149. Hydrogen peroxide transport via diffusion (external) (H2O2tex)
   Hydrogen peroxide [extracellular space] <-> Hydrogen peroxide [periplasm]
   Genes: AAN78869_1 or AAN79539_1 or AAN80029_1 or AAN80286_1 or AAN80807_1 or AAN80842_1 or AAN81212_1

150. H2O transport via diffusion (extracellular to periplasm) (H2Otex)
   H2O [extracellular space] <-> H2O [periplasm]
   Genes: AAN78869_1 or AAN79294_1 or AAN79539_1 or AAN79561_1 or AAN80029_1 or AAN80257_1 or AAN80286_1 or AAN80807_1 or AAN80842_1 or AAN81212_1 or AAN81834_1 or AAN82806_1 (can also be spontaneous)

151. H2s transport via diffusion (extracellular to periplasm) (H2Stex)
   Hydrogen sulfide [extracellular space] <-> Hydrogen sulfide [periplasm]
   Genes: AAN78869_1 or AAN79539_1 or AAN80029_1 or AAN80286_1 or AAN80807_1 or AAN80842_1 or AAN81212_1

152. Hydrogen transport via diffusion (extracellular to periplasm) (H2tex)
   H2 [extracellular space] <-> H2 [periplasm]
   Genes: AAN78869_1 or AAN79539_1 or AAN80029_1 or AAN80286_1 or AAN80807_1 or AAN80842_1 or AAN81212_1 or AAN81834_1 or AAN82806_1

153. 3-hydroxycinnamic acid transport via diffusion (extracellular to periplasm) (HCINNMtex)
   3-hydroxycinnamic acid [extracellular space] <-> 3-hydroxycinnamic acid [periplasm]
   Genes: AAN78869_1 or AAN79539_1 or AAN80029_1 or AAN80286_1 or AAN80807_1 or AAN80842_1 or AAN81212_1

154. Mercury (Hg+2) transport via diffusion (extracellular to periplasm) (HG2tex)
   Hg2+ [extracellular space] <-> Hg2+ [periplasm]
   Genes: AAN78869_1 or AAN79539_1 or AAN80029_1 or AAN80286_1 or AAN80807_1 or AAN80842_1 or AAN81212_1

155. L-histidine transport via diffusion (extracellular to periplasm) (HIStex)
   L-Histidine [extracellular space] <-> L-Histidine [periplasm]
   Genes: AAN78869_1 or AAN79539_1 or AAN80029_1 or AAN80286_1 or AAN80807_1 or AAN80842_1 or AAN81212_1

156. L-homoserine transport via diffusion (extracellular to periplasm) (HOMtex)
   L-Homoserine [extracellular space] <-> L-Homoserine [periplasm]
   Genes: AAN78869_1 or AAN79539_1 or AAN80029_1 or AAN80286_1 or AAN80807_1 or AAN80842_1 or AAN81212_1

157. 3-(3-hydroxyphenyl)propionate transport via diffusion (extracellular to periplasm) (HPPPNtex)
   3-(3-hydroxy-phenyl)propionate [extracellular space] <-> 3-(3-hydroxy-phenyl)propionate [periplasm]
   Genes: AAN78869_1 or AAN79539_1 or AAN80029_1 or AAN80286_1 or AAN80807_1 or AAN80842_1 or AAN81212_1

158. Proton transport via diffusion (extracellular to periplasm) (Htex)
   H+ [extracellular space] <-> H+ [periplasm]
   Genes: AAN78869_1 or AAN79539_1 or AAN80029_1 or AAN80286_1 or AAN80807_1 or AAN80842_1 or AAN81212_1 or AAN81834_1 or AAN82806_1

159. Hexanoate transport via diffusion (extracellular to periplasm) (HXAtex)
   Hexanoate (n-C6:0) [extracellular space] <-> Hexanoate (n-C6:0) [periplasm]
   Genes: AAN78869_1 or AAN79539_1 or AAN80029_1 or AAN80286_1 or AAN80807_1 or AAN80842_1 or AAN81212_1

160. Hypoxanthine transport via diffusion (extracellular to periplasm) (HYXNtex)
   Hypoxanthine [extracellular space] <-> Hypoxanthine [periplasm]
   Genes: AAN78869_1 or AAN79539_1 or AAN80029_1 or AAN80286_1 or AAN80807_1 or AAN80842_1 or AAN81212_1 or AAN81834_1 or AAN82806_1

161. Citrate transport via diffusion extracellular to periplasm (ICITtex)
   Isocitrate [extracellular space] <-> Isocitrate [periplasm]
   Genes: AAN78869_1 or AAN80029_1 or AAN80077_1 or AAN80286_1 or AAN80807_1 or AAN81212_1 or AAN82918_1

162. L-idonate transport via diffusion (extracellular to periplasm) (IDONtex)
   L-Idonate [extracellular space] <-> L-Idonate [periplasm]
   Genes: AAN78869_1 or AAN79539_1 or AAN80029_1 or AAN80286_1 or AAN80807_1 or AAN80842_1 or AAN81212_1

163. L-isoleucine transport via diffusion (extracellular to periplasm) (ILEtex)
   L-Isoleucine [extracellular space] <-> L-Isoleucine [periplasm]
   Genes: AAN78869_1 or AAN79539_1 or AAN80029_1 or AAN80286_1 or AAN80807_1 or AAN80842_1 or AAN81212_1 or AAN81834_1 or AAN82806_1

164. IMP transport via diffusion (extracellular to periplasm) (IMPtex)
   IMP [extracellular space] <-> IMP [periplasm]
   Genes: AAN78869_1 or AAN79539_1 or AAN80029_1 or AAN80286_1 or AAN80807_1 or AAN80842_1 or AAN81212_1

165. Indole transport via diffusion (extracellular to periplasm) (INDOLEtex)
   Indole [extracellular space] <-> Indole [periplasm]
   Genes: AAN78869_1 or AAN79539_1 or AAN80029_1 or AAN80286_1 or AAN80807_1 or AAN80842_1 or AAN81212_1

166. Inositol transport via diffusion (extracellular to periplasm) (INSTtex)
   Myo-Inositol [extracellular space] <-> Myo-Inositol [periplasm]
   Genes: AAN78869_1 or AAN79539_1 or AAN80029_1 or AAN80286_1 or AAN80807_1 or AAN80842_1 or AAN81212_1

167. Isethionate transport via diffusion (extracellular to periplasm) (ISETACtex)
   Isethionic acid [extracellular space] <-> Isethionic acid [periplasm]
   Genes: AAN78869_1 or AAN79539_1 or AAN80029_1 or AAN80286_1 or AAN80807_1 or AAN80842_1 or AAN81212_1 or AAN81834_1 or AAN82806_1

168. Potassium transport via diffusion (extracellular to periplasm) (Ktex)
   Potassium [extracellular space] <-> Potassium [periplasm]
   Genes: AAN78869_1 or AAN79539_1 or AAN80029_1 or AAN80286_1 or AAN80807_1 or AAN80842_1 or AAN81212_1 or AAN81834_1 or AAN82806_1

169. L-alanyl-D-glutamate transport via diffusion (extracellular to periplasm) (LALADGLUtex)
   L-alanine-D-glutamate [extracellular space] <-> L-alanine-D-glutamate [periplasm]
   Genes: AAN78869_1 or AAN79539_1 or AAN80029_1 or AAN80286_1 or AAN80807_1 or AAN81212_1

170. L-alanyl-L-glutamate transport via diffusion (extracellular to periplasm) (LALALGLUtex)
   L-alanine-L-glutamate [extracellular space] <-> L-alanine-L-glutamate [periplasm]
   Genes: AAN78869_1 or AAN79539_1 or AAN80029_1 or AAN80286_1 or AAN80807_1 or AAN81212_1

171. Lactose transport via diffusion (extracellular to periplasm) (LCTStex)
   Lactose [extracellular space] <-> Lactose [periplasm]
   Genes: AAN78869_1 or AAN79539_1 or AAN80029_1 or AAN80286_1 or AAN80807_1 or AAN80842_1 or AAN81212_1

172. L-leucine transport via diffusion (extracellular to periplasm) (LEUtex)
   L-Leucine [extracellular space] <-> L-Leucine [periplasm]
   Genes: AAN78869_1 or AAN79539_1 or AAN80029_1 or AAN80286_1 or AAN80807_1 or AAN80842_1 or AAN81212_1 or AAN81834_1 or AAN82806_1

173. Lipoate transport via diffusion (extracellular to periplasm) (LIPOtex)
   Lipoate [extracellular space] <-> Lipoate [periplasm]
   Genes: AAN78869_1 or AAN79539_1 or AAN80029_1 or AAN80286_1 or AAN80807_1 or AAN81212_1

174. L-lactate transport via diffusion (extracellular to periplasm) (L_LACtex)
   L-Lactate [extracellular space] <-> L-Lactate [periplasm]
   Genes: AAN78869_1 or AAN79539_1 or AAN80029_1 or AAN80286_1 or AAN80807_1 or AAN80842_1 or AAN81212_1

175. L-lysine transport via diffusion (extracellular to periplasm) (LYStex)
   L-Lysine [extracellular space] <-> L-Lysine [periplasm]
   Genes: AAN78869_1 or AAN79539_1 or AAN80029_1 or AAN80286_1 or AAN80807_1 or AAN80842_1 or AAN81212_1 or AAN81834_1 or AAN82806_1

176. L-Lyxose transport via diffusion (extracellular to periplasm) (LYXtex)
   L-Lyxose [extracellular space] <-> L-Lyxose [periplasm]
   Genes: AAN78869_1 or AAN79539_1 or AAN80029_1 or AAN80286_1 or AAN80807_1 or AAN80842_1 or AAN81212_1

177. D-Malate transport via diffusion (extracellular to periplasm) (MALDtex)
   D-Malate [extracellular space] <-> D-Malate [periplasm]
   Genes: AAN78869_1 or AAN79539_1 or AAN80029_1 or AAN80286_1 or AAN80807_1 or AAN80842_1 or AAN81212_1

178. Malate transport via diffusion (extracellular to periplasm) (MALtex)
   L-Malate [extracellular space] <-> L-Malate [periplasm]
   Genes: AAN78869_1 or AAN79539_1 or AAN80029_1 or AAN80286_1 or AAN80807_1 or AAN80842_1 or AAN81212_1

179. Mannose 6-phosphate transport via diffusion (extracellular to periplasm) (MAN6Ptex)
   D-Mannose 6-phosphate [extracellular space] <-> D-Mannose 6-phosphate [periplasm]
   Genes: AAN78869_1 or AAN79539_1 or AAN80029_1 or AAN80286_1 or AAN80807_1 or AAN80842_1 or AAN81212_1

180. 2-O-alpha-mannosyl-D-glycerate transport via diffusion (extracellular to periplasm) (MANGLYCtex)
   2(alpha-D-Mannosyl)-D-glycerate [extracellular space] <-> 2(alpha-D-Mannosyl)-D-glycerate [periplasm]
   Genes: AAN78869_1 or AAN79539_1 or AAN80029_1 or AAN80286_1 or AAN80807_1 or AAN80842_1 or AAN81212_1

181. D-mannose transport via diffusion (extracellular to periplasm) (MANtex)
   D-Mannose [extracellular space] <-> D-Mannose [periplasm]
   Genes: AAN78869_1 or AAN79539_1 or AAN80029_1 or AAN80286_1 or AAN80807_1 or AAN80842_1 or AAN81212_1

182. Melibiose transport via diffusion (extracellular to periplasm) (MELIBtex)
   Melibiose [extracellular space] <-> Melibiose [periplasm]
   Genes: AAN78869_1 or AAN79539_1 or AAN80029_1 or AAN80286_1 or AAN80807_1 or AAN80842_1 or AAN81212_1

183. Methanol transport via diffusion (extracellular to periplasm) (MEOHtex)
   Methanol [extracellular space] <-> Methanol [periplasm]
   Genes: AAN78869_1 or AAN79539_1 or AAN80029_1 or AAN80286_1 or AAN80807_1 or AAN81212_1 or AAN81834_1 or AAN82806_1

184. L-methionine S-oxide diffusion (extracellular) (METSOX1tex)
   L-Methionine Sulfoxide [extracellular space] <-> L-Methionine Sulfoxide [periplasm]
   Genes: AAN78869_1 or AAN79539_1 or AAN80029_1 or AAN80286_1 or AAN80807_1 or AAN80842_1 or AAN81212_1

185. L-methionine R-oxide diffusion (extracellular) (METSOX2tex)
   L-methionine-R-sulfoxide [extracellular space] <-> L-methionine-R-sulfoxide [periplasm]
   Genes: AAN78869_1 or AAN79539_1 or AAN80029_1 or AAN80286_1 or AAN80807_1 or AAN80842_1 or AAN81212_1

186. L-methionine transport via diffusion (extracellular to periplasm) (METtex)
   L-Methionine [extracellular space] <-> L-Methionine [periplasm]
   Genes: AAN78869_1 or AAN79539_1 or AAN80029_1 or AAN80286_1 or AAN80807_1 or AAN80842_1 or AAN81212_1

187. Magnesium (Mg+2) transport via diffusion (extracellular to periplasm) (MG2tex)
   Magnesium [extracellular space] <-> Magnesium [periplasm]
   Genes: AAN78869_1 or AAN79539_1 or AAN80029_1 or AAN80286_1 or AAN80807_1 or AAN80842_1 or AAN81212_1 or AAN81834_1 or AAN82806_1

188. Minocycline transport via diffusion (extracellular to periplasm) (MINCYCtex)
   Minocycline [extracellular space] <-> Minocycline [periplasm]
   Genes: AAN78869_1 or AAN79539_1 or AAN80029_1 or AAN80286_1 or AAN80807_1 or AAN81212_1

189. Mannitol transport via diffusion (extracellular to periplasm) (MNLtex)
   D-Mannitol [extracellular space] <-> D-Mannitol [periplasm]
   Genes: AAN78869_1 or AAN79539_1 or AAN80029_1 or AAN80286_1 or AAN80807_1 or AAN80842_1 or AAN81212_1

190. Manganese (Mn+2) transport via diffusion (extracellular to periplasm) (MNtex)
   Mn2+ [extracellular space] <-> Mn2+ [periplasm]
   Genes: AAN78869_1 or AAN79539_1 or AAN80029_1 or AAN80286_1 or AAN80807_1 or AAN80842_1 or AAN81212_1 or AAN81834_1 or AAN82806_1

191. Molybdate transport via diffusion (extracellular to periplasm) (MOBDtex)
   Molybdate [extracellular space] <-> Molybdate [periplasm]
   Genes: AAN78869_1 or AAN79539_1 or AAN80029_1 or AAN80286_1 or AAN80807_1 or AAN80842_1 or AAN81212_1 or AAN81834_1 or AAN82806_1

192. Methanesulfonate transport via diffusion (extracellular to periplasm) (MSO3tex)
   Methanesulfonate [extracellular space] <-> Methanesulfonate [periplasm]
   Genes: AAN78869_1 or AAN79539_1 or AAN80029_1 or AAN80286_1 or AAN80807_1 or AAN80842_1 or AAN81212_1 or AAN81834_1 or AAN82806_1

193. Nitrious oxide transport via diffusion (extracellular to periplasm) (N2Otex)
   Nitrous oxide [extracellular space] <-> Nitrous oxide [periplasm]
   Genes: AAN78869_1 or AAN79539_1 or AAN80029_1 or AAN80286_1 or AAN80807_1 or AAN80842_1 or AAN81212_1

194. Nicotinic acid transport via diffusion (extracellular to periplasm) (NACtex)
   Nicotinate [extracellular space] <-> Nicotinate [periplasm]
   Genes: AAN78869_1 or AAN79539_1 or AAN80029_1 or AAN80286_1 or AAN80807_1 or AAN80842_1 or AAN81212_1

195. Sodium transport via diffusion (extracellular to periplasm) (NAtex)
   Sodium [extracellular space] <-> Sodium [periplasm]
   Genes: AAN78869_1 or AAN79539_1 or AAN80029_1 or AAN80286_1 or AAN80807_1 or AAN80842_1 or AAN81212_1 or AAN81834_1 or AAN82806_1

196. Ammonia transport via diffusion (extracellular to periplasm) (NH4tex)
   Ammonium [extracellular space] <-> Ammonium [periplasm]
   Genes: AAN78869_1 or AAN79539_1 or AAN80029_1 or AAN80286_1 or AAN80807_1 or AAN80842_1 or AAN81212_1 or AAN81834_1 or AAN82806_1 (can also be spontaneous)

197. Nickel transport via diffusion (extracellular to periplasm) (NI2tex)
   Nickel [extracellular space] <-> Nickel [periplasm]
   Genes: AAN78869_1 or AAN79539_1 or AAN80029_1 or AAN80286_1 or AAN80807_1 or AAN80842_1 or AAN81212_1 or AAN81834_1 or AAN82806_1

198. NMN transport via diffusion (extracellular to periplasm) (NMNtex)
   NMN [extracellular space] <-> NMN [periplasm]
   Genes: AAN78869_1 or AAN79539_1 or AAN80029_1 or AAN80286_1 or AAN80807_1 or AAN80842_1 or AAN81212_1

199. Nitrite transport via diffusion (extracellular to periplasm) (NO2tex)
   Nitrite [extracellular space] <-> Nitrite [periplasm]
   Genes: AAN78869_1 or AAN79539_1 or AAN80029_1 or AAN80286_1 or AAN80807_1 or AAN80842_1 or AAN81212_1 or AAN81834_1 or AAN82806_1

200. Nitrate transport via diffusion (extracellular to periplasm) (NO3tex)
   Nitrate [extracellular space] <-> Nitrate [periplasm]
   Genes: AAN78869_1 or AAN79539_1 or AAN80029_1 or AAN80286_1 or AAN80807_1 or AAN80842_1 or AAN81212_1 or AAN81834_1 or AAN82806_1

201. Nitric oxide transport via diffusion (extracellular to periplasm) (NOtex)
   Nitric oxide [extracellular space] <-> Nitric oxide [periplasm]
   Genes: AAN78869_1 or AAN79539_1 or AAN80029_1 or AAN80286_1 or AAN80807_1 or AAN80842_1 or AAN81212_1

202. Oxygen transport via diffusion (extracellular to periplasm) (O2tex)
   O2 [extracellular space] <-> O2 [periplasm]
   Genes: AAN78869_1 or AAN79539_1 or AAN80029_1 or AAN80286_1 or AAN80807_1 or AAN80842_1 or AAN81212_1

203. Oxaloacetate transport via diffusion extracellular to periplasm (OAAtex), EC 5.3.2.2
   Oxaloacetate [extracellular space] <-> Oxaloacetate [periplasm]
   Genes: AAN78869_1 or AAN80029_1 or AAN80077_1 or AAN80286_1 or AAN80807_1 or AAN81212_1 or AAN82918_1

204. Octanoate transport via diffusion (extracellular to periplasm) (OCTAtex)
   Octanoate (n-C8:0) [extracellular space] <-> Octanoate (n-C8:0) [periplasm]
   Genes: AAN78869_1 or AAN79539_1 or AAN80029_1 or AAN80286_1 or AAN80807_1 or AAN80842_1 or AAN81212_1

205. Ornithine transport via diffusion (extracellular to periplasm) (ORNtex)
   Ornithine [extracellular space] <-> Ornithine [periplasm]
   Genes: AAN78869_1 or AAN79539_1 or AAN80029_1 or AAN80286_1 or AAN80807_1 or AAN80842_1 or AAN81212_1

206. Orotate transport via diffusion (extracellular to periplasm) (OROTtex)
   Orotate [extracellular space] <-> Orotate [periplasm]
   Genes: AAN78869_1 or AAN79539_1 or AAN80029_1 or AAN80286_1 or AAN80807_1 or AAN80842_1 or AAN81212_1

207. Phenethylacetaldehyde transport via diffusion (extracellular to periplasm) (PACALDtex)
   Phenylacetaldehyde [extracellular space] <-> Phenylacetaldehyde [periplasm]
   Genes: AAN78869_1 or AAN79539_1 or AAN80029_1 or AAN80286_1 or AAN80807_1 or AAN80842_1 or AAN81212_1

208. Phenethylamine transport via diffusion (extracellular to periplasm) (PEAMNtex)
   Phenethylamine [extracellular space] <-> Phenethylamine [periplasm]
   Genes: AAN78869_1 or AAN79539_1 or AAN80029_1 or AAN80286_1 or AAN80807_1 or AAN80842_1 or AAN81212_1

209. Phosphoenolpyruvate transport via diffusion extracellular to periplasm (PEPtex)
   Phosphoenolpyruvate [extracellular space] <-> Phosphoenolpyruvate [periplasm]

210. L-phenylalanine transport via diffusion (extracellular to periplasm) (PHEtex)
   L-Phenylalanine [extracellular space] <-> L-Phenylalanine [periplasm]
   Genes: AAN78869_1 or AAN79539_1 or AAN80029_1 or AAN80286_1 or AAN80807_1 or AAN80842_1 or AAN81212_1

211. Phosphate transport via diffusion (extracellular to periplasm) (PItex)
   Phosphate [extracellular space] <-> Phosphate [periplasm]
   Genes: AAN78869_1 or AAN79539_1 or AAN80029_1 or AAN80286_1 or AAN80807_1 or AAN80842_1 or AAN81212_1 or AAN81834_1 or AAN82806_1

212. Pantothenate transport via diffusion (extracellular to periplasm) (PNTOtex)
   (R)-Pantothenate [extracellular space] <-> (R)-Pantothenate [periplasm]
   Genes: AAN78869_1 or AAN79539_1 or AAN80029_1 or AAN80286_1 or AAN80807_1 or AAN80842_1 or AAN81212_1

213. Propanal transport via diffusion (extracellular to periplasm) (PPALtex)
   Propanal [extracellular space] <-> Propanal [periplasm]
   Genes: AAN78869_1 or AAN79539_1 or AAN80029_1 or AAN80286_1 or AAN80807_1 or AAN80842_1 or AAN81212_1

214. Propionate transport via diffusion (PPAtex)
   Propionate (n-C3:0) [extracellular space] <-> Propionate (n-C3:0) [periplasm]
   Genes: AAN78869_1 or AAN79539_1 or AAN80029_1 or AAN80286_1 or AAN80807_1 or AAN80842_1 or AAN81212_1 or AAN81834_1 or AAN82806_1

215. 3-phenylpropionate transport via diffusion (extracellular to periplasm) (PPPNtex)
   Phenylpropanoate [extracellular space] <-> Phenylpropanoate [periplasm]
   Genes: AAN78869_1 or AAN79539_1 or AAN80029_1 or AAN80286_1 or AAN80807_1 or AAN80842_1 or AAN81212_1

216. Phosphonate transport via diffusion (extracellular to periplasm) (PPTtex)
   Phosphonate [extracellular space] <-> Phosphonate [periplasm]
   Genes: AAN78869_1 or AAN79539_1 or AAN80029_1 or AAN80286_1 or AAN80807_1 or AAN80842_1 or AAN81212_1

217. L-Prolinylglycine transport via diffusion (extracellular to periplasm) (PROGLYtex)
   L-Prolinylglycine [extracellular space] <-> L-Prolinylglycine [periplasm]
   Genes: AAN78869_1 or AAN79539_1 or AAN80029_1 or AAN80286_1 or AAN80807_1 or AAN80842_1 or AAN81212_1

218. L-proline transport via diffusion (extracellular to periplasm) (PROtex)
   L-Proline [extracellular space] <-> L-Proline [periplasm]
   Genes: AAN78869_1 or AAN79539_1 or AAN80029_1 or AAN80286_1 or AAN80807_1 or AAN80842_1 or AAN81212_1

219. Phospho-L-serine transport via diffusion (extracellular to periplasm) (PSERtex)
   O-Phospho-L-serine [extracellular space] <-> O-Phospho-L-serine [periplasm]
   Genes: AAN78869_1 or AAN79539_1 or AAN80029_1 or AAN80286_1 or AAN80807_1 or AAN80842_1 or AAN81212_1

220. Putrescine transport via diffusion (extracellular to periplasm) (PTRCtex)
   Putrescine [extracellular space] <-> Putrescine [periplasm]
   Genes: AAN78869_1 or AAN79539_1 or AAN80029_1 or AAN80286_1 or AAN80807_1 or AAN80842_1 or AAN81212_1

221. Pyridoxamine transport via diffusion (extracellular) (PYDAMtex)
   Pyridoxamine [extracellular space] <-> Pyridoxamine [periplasm]
   Genes: AAN78869_1 or AAN79539_1 or AAN80029_1 or AAN80286_1 or AAN80807_1 or AAN81212_1

222. Pyridoxine transport via diffusion (extracellular) (PYDXNtex)
   Pyridoxine [extracellular space] <-> Pyridoxine [periplasm]
   Genes: AAN78869_1 or AAN79539_1 or AAN80029_1 or AAN80286_1 or AAN80807_1 or AAN81212_1

223. Pyridoxal transport via diffusion (extracellular) (PYDXtex)
   Pyridoxal [extracellular space] <-> Pyridoxal [periplasm]
   Genes: AAN78869_1 or AAN79539_1 or AAN80029_1 or AAN80286_1 or AAN80807_1 or AAN81212_1

224. Pyruvate transport via diffusion (extracellular to periplasm) (PYRtex)
   Pyruvate [extracellular space] <-> Pyruvate [periplasm]
   Genes: AAN78869_1 or AAN79539_1 or AAN80029_1 or AAN80286_1 or AAN80807_1 or AAN80842_1 or AAN81212_1 or AAN81834_1 or AAN82806_1

225. Quinate transport via diffusion (extracellular to periplasm) (QUIN2tex)
   Quinate [extracellular space] <-> Quinate [periplasm]
   Genes: AAN78869_1 or AAN79539_1 or AAN80029_1 or AAN80286_1 or AAN80807_1 or AAN81212_1

226. Ribose 5-phosphate transport via diffusion (extracellular to periplasm) (R5Ptex)
   Alpha-D-Ribose 5-phosphate [extracellular space] <-> Alpha-D-Ribose 5-phosphate [periplasm]
   Genes: AAN78869_1 or AAN79539_1 or AAN80029_1 or AAN80286_1 or AAN80807_1 or AAN80842_1 or AAN81212_1

227. Raffinose transport transport via diffusion extracellular to periplasm (RAFFtex)
   Raffinose [extracellular space] <-> Raffinose [periplasm]
   Genes: AAN78869_1 or AAN79539_1 or AAN80029_1 or AAN80077_1 or AAN80286_1 or AAN80476_1 or AAN80807_1 or AAN81212_1 or AAN82918_1

228. Ribose transport via diffusion (extracellular to periplasm) (RIBtex)
   D-Ribose [extracellular space] <-> D-Ribose [periplasm]
   Genes: AAN78869_1 or AAN79539_1 or AAN80029_1 or AAN80286_1 or AAN80807_1 or AAN80842_1 or AAN81212_1

229. L-rhamnose transport via diffusion (extracellular to periplasm) (RMNtex)
   L-Rhamnose [extracellular space] <-> L-Rhamnose [periplasm]
   Genes: AAN78869_1 or AAN79539_1 or AAN80029_1 or AAN80286_1 or AAN80807_1 or AAN80842_1 or AAN81212_1

230. D-sorbitol transport via diffusion (extracellular to periplasm) (SBTtex)
   D-Sorbitol [extracellular space] <-> D-Sorbitol [periplasm]
   Genes: AAN78869_1 or AAN79539_1 or AAN80029_1 or AAN80286_1 or AAN80807_1 or AAN80842_1 or AAN81212_1

231. L-serine transport via diffusion (extracellular to periplasm) (SERtex)
   L-Serine [extracellular space] <-> L-Serine [periplasm]
   Genes: AAN78869_1 or AAN79539_1 or AAN80029_1 or AAN80286_1 or AAN80807_1 or AAN80842_1 or AAN81212_1

232. Shikimate transport via diffusion (extracellular to periplasm) (SKMtex)
   Shikimate [extracellular space] <-> Shikimate [periplasm]
   Genes: AAN78869_1 or AAN79539_1 or AAN80029_1 or AAN80286_1 or AAN80807_1 or AAN80842_1 or AAN81212_1

233. Sulfite transport via diffusion (extracellular to periplasm) (SO3tex)
   Sulfite [extracellular space] <-> Sulfite [periplasm]
   Genes: AAN78869_1 or AAN79539_1 or AAN80029_1 or AAN80286_1 or AAN80807_1 or AAN80842_1 or AAN81212_1 or AAN81834_1 or AAN82806_1

234. Sulfate transport via diffusion (extracellular to periplasm) (SO4tex)
   Sulfate [extracellular space] <-> Sulfate [periplasm]
   Genes: AAN78869_1 or AAN79539_1 or AAN80029_1 or AAN80286_1 or AAN80807_1 or AAN80842_1 or AAN81212_1 or AAN81834_1 or AAN82806_1

235. Spermidine transport via diffusion (extracellular to periplasm) (SPMDtex)
   Spermidine [extracellular space] <-> Spermidine [periplasm]
   Genes: AAN78869_1 or AAN79539_1 or AAN80029_1 or AAN80286_1 or AAN80807_1 or AAN80842_1 or AAN81212_1

236. Succinate transport via diffusion (extracellular to periplasm) (SUCCtex)
   Succinate [extracellular space] <-> Succinate [periplasm]
   Genes: AAN78869_1 or AAN79539_1 or AAN80029_1 or AAN80286_1 or AAN80807_1 or AAN80842_1 or AAN81212_1

237. Sucrose transport transport via diffusion (extracellular to periplasm) (SUCRtex)
   Sucrose [extracellular space] <-> Sucrose [periplasm]
   Genes: AAN78869_1 or AAN79539_1 or AAN80029_1 or AAN80286_1 or AAN80807_1 or AAN81212_1

238. Sucrose transport via permease (SUCtpp)
   Sucrose [periplasm] -> Sucrose [cytosol]
   Genes: AAN80988_1

239. Sulfoaceate transport via diffusion (extracellular to periplasm) (SULFACtex)
   Sulfoacetate [extracellular space] <-> Sulfoacetate [periplasm]
   Genes: AAN78869_1 or AAN79539_1 or AAN80029_1 or AAN80286_1 or AAN80807_1 or AAN80842_1 or AAN81212_1 or AAN81834_1 or AAN82806_1

240. D Tagatose transport via diffusion extracellular to periplasm (TAGtex)
   D-Tagatose [extracellular space] <-> D-Tagatose [periplasm]
   Genes: AAN78869_1 or AAN80029_1 or AAN80077_1 or AAN80286_1 or AAN80807_1 or AAN81212_1 or AAN82918_1

241. D-tartrate transport via diffusion (extracellular to periplasm) (TARTRDtex)
   D-tartrate [extracellular space] <-> D-tartrate [periplasm]
   Genes: AAN78869_1 or AAN79539_1 or AAN80029_1 or AAN80286_1 or AAN80807_1 or AAN81212_1

242. Tartrate transport via diffusion (extracellular to periplasm) (TARTRtex)
   L-tartrate [extracellular space] <-> L-tartrate [periplasm]
   Genes: AAN78869_1 or AAN79539_1 or AAN80029_1 or AAN80286_1 or AAN80807_1 or AAN80842_1 or AAN81212_1

243. Taurine transport via diffusion (extracellular to periplasm) (TAURtex)
   Taurine [extracellular space] <-> Taurine [periplasm]
   Genes: AAN78869_1 or AAN79539_1 or AAN80029_1 or AAN80286_1 or AAN80807_1 or AAN80842_1 or AAN81212_1 or AAN81834_1 or AAN82806_1

244. Thiocyanate transport via diffusion (extracellular to periplasm) (TCYNTtex)
   Thiocyanate [extracellular space] <-> Thiocyanate [periplasm]
   Genes: AAN78869_1 or AAN79539_1 or AAN80029_1 or AAN80286_1 or AAN80807_1 or AAN80842_1 or AAN81212_1

245. Tetrathionate transport via diffusion extracellular to periplasm (TETtex)
   Tetrathionate [extracellular space] <-> Tetrathionate [periplasm]
   Genes: AAN78869_1 or AAN80029_1 or AAN80077_1 or AAN80286_1 or AAN80807_1 or AAN81212_1 or AAN82918_1

246. Thymidine transport via diffusion (extracellular to periplasm) (THMDtex)
   Thymidine [extracellular space] <-> Thymidine [periplasm]
   Genes: AAN78869_1 or AAN79539_1 or AAN80029_1 or AAN80286_1 or AAN80807_1 or AAN80842_1 or AAN81212_1

247. Thiamine transport via diffusion (extracellular to periplasm) (THMtex)
   Thiamin [extracellular space] <-> Thiamin [periplasm]
   Genes: AAN78869_1 or AAN79539_1 or AAN80029_1 or AAN80286_1 or AAN80807_1 or AAN80842_1 or AAN81212_1

248. Phospho-L-threonine transport via diffusion (extracellular to periplasm) (THRPtex)
   L-Threonine O-3-phosphate [extracellular space] <-> L-Threonine O-3-phosphate [periplasm]
   Genes: AAN78869_1 or AAN79539_1 or AAN80029_1 or AAN80286_1 or AAN80807_1 or AAN80842_1 or AAN81212_1

249. L-threonine transport via diffusion (extracellular to periplasm) (THRtex)
   L-Threonine [extracellular space] <-> L-Threonine [periplasm]
   Genes: AAN78869_1 or AAN79539_1 or AAN80029_1 or AAN80286_1 or AAN80807_1 or AAN80842_1 or AAN81212_1

250. Thymine transport via diffusion (extracellular to periplasm) (THYMtex)
   Thymine [extracellular space] <-> Thymine [periplasm]
   Genes: AAN78869_1 or AAN79539_1 or AAN80029_1 or AAN80286_1 or AAN80807_1 or AAN80842_1 or AAN81212_1

251. Trimethylamine N-oxide transport via diffusion (extracellular to periplasm) (TMAOtex)
   Trimethylamine N-oxide [extracellular space] <-> Trimethylamine N-oxide [periplasm]
   Genes: AAN78869_1 or AAN79539_1 or AAN80029_1 or AAN80286_1 or AAN80807_1 or AAN80842_1 or AAN81212_1

252. Trimethylamine transport via diffusion (extracellular to periplasm) (TMAtex)
   Trimethylamine [extracellular space] <-> Trimethylamine [periplasm]
   Genes: AAN78869_1 or AAN79539_1 or AAN80029_1 or AAN80286_1 or AAN80807_1 or AAN80842_1 or AAN81212_1

253. Trehalose transport via diffusion (extracellular to periplasm) (TREtex)
   Trehalose [extracellular space] <-> Trehalose [periplasm]
   Genes: AAN78869_1 or AAN79539_1 or AAN80029_1 or AAN80286_1 or AAN80807_1 or AAN80842_1 or AAN81212_1

254. L-tryptophan transport via diffusion (extracellular to periplasm) (TRPtex)
   L-Tryptophan [extracellular space] <-> L-Tryptophan [periplasm]
   Genes: AAN78869_1 or AAN79539_1 or AAN80029_1 or AAN80286_1 or AAN80807_1 or AAN80842_1 or AAN81212_1

255. Thiosulfate transport via diffusion (extracellular to periplasm) (TSULtex)
   Thiosulfate [extracellular space] <-> Thiosulfate [periplasm]
   Genes: AAN78869_1 or AAN79539_1 or AAN80029_1 or AAN80286_1 or AAN80807_1 or AAN80842_1 or AAN81212_1 or AAN81834_1 or AAN82806_1

256. Tetracycline transport via diffusion (extracellular to periplasm) (TTRCYCtex)
   Tetracycline [extracellular space] <-> Tetracycline [periplasm]
   Genes: AAN78869_1 or AAN79539_1 or AAN80029_1 or AAN80286_1 or AAN80807_1 or AAN81212_1

257. Tyramine transport via diffusion (extracellular to periplasm) (TYMtex)
   Tyramine [extracellular space] <-> Tyramine [periplasm]
   Genes: AAN78869_1 or AAN79539_1 or AAN80029_1 or AAN80286_1 or AAN80807_1 or AAN80842_1 or AAN81212_1

258. Phopho-L-tyrosine transport via diffusion (extracellular to periplasm) (TYRPtex)
   Phosphotyrosine [extracellular space] <-> Phosphotyrosine [periplasm]
   Genes: AAN78869_1 or AAN79539_1 or AAN80029_1 or AAN80286_1 or AAN80807_1 or AAN80842_1 or AAN81212_1

259. L-tyrosine transport via diffusion (extracellular to periplasm) (TYRtex)
   L-Tyrosine [extracellular space] <-> L-Tyrosine [periplasm]
   Genes: AAN78869_1 or AAN79539_1 or AAN80029_1 or AAN80286_1 or AAN80807_1 or AAN80842_1 or AAN81212_1

260. UDP-N-acetyl-D-glucosamine transport via diffusion (extracellular to periplasm) (UACGAMtex)
   UDP-N-acetyl-D-glucosamine [extracellular space] <-> UDP-N-acetyl-D-glucosamine [periplasm]
   Genes: AAN78869_1 or AAN79539_1 or AAN80029_1 or AAN80286_1 or AAN80807_1 or AAN80842_1 or AAN81212_1

261. UDP-N-acetyl-D-galactosamine transport via diffusion (extracellular to periplasm) (UDPACGALtex)
   UDP-N-acetyl-D-galactosamine [extracellular space] <-> UDP-N-acetyl-D-galactosamine [periplasm]
   Genes: AAN78869_1 or AAN79539_1 or AAN80029_1 or AAN80286_1 or AAN80807_1 or AAN80842_1 or AAN81212_1

262. UDPgalactose transport via diffusion (extracellular to periplasm) (UDPGALtex)
   UDPgalactose [extracellular space] <-> UDPgalactose [periplasm]
   Genes: AAN78869_1 or AAN79539_1 or AAN80029_1 or AAN80286_1 or AAN80807_1 or AAN80842_1 or AAN81212_1

263. UDP-D-glucuronate transport via diffusion (extracellular to periplasm) (UDPGLCURtex)
   UDP-D-glucuronate [extracellular space] <-> UDP-D-glucuronate [periplasm]
   Genes: AAN78869_1 or AAN79539_1 or AAN80029_1 or AAN80286_1 or AAN80807_1 or AAN80842_1 or AAN81212_1

264. UDPglucose transport via diffusion (extracellular to periplasm) (UDPGtex)
   UDPglucose [extracellular space] <-> UDPglucose [periplasm]
   Genes: AAN78869_1 or AAN79539_1 or AAN80029_1 or AAN80286_1 or AAN80807_1 or AAN80842_1 or AAN81212_1

265. UMP transport via diffusion (extracellular to periplasm) (UMPtex)
   UMP [extracellular space] <-> UMP [periplasm]
   Genes: AAN78869_1 or AAN79539_1 or AAN80029_1 or AAN80286_1 or AAN80807_1 or AAN80842_1 or AAN81212_1

266. Uracil transport via diffusion (extracellular to periplasm) (URAtex)
   Uracil [extracellular space] <-> Uracil [periplasm]
   Genes: AAN78869_1 or AAN79539_1 or AAN80029_1 or AAN80286_1 or AAN80807_1 or AAN80842_1 or AAN81212_1

267. Urea transport via diffusion (extracellular to periplasm) (UREAtex)
   Urea [extracellular space] <-> Urea [periplasm]
   Genes: AAN78869_1 or AAN79539_1 or AAN80029_1 or AAN80286_1 or AAN80807_1 or AAN80842_1 or AAN81212_1

268. L-valine transport via diffusion (extracellular to periplasm) (VALtex)
   L-Valine [extracellular space] <-> L-Valine [periplasm]
   Genes: AAN78869_1 or AAN79539_1 or AAN80029_1 or AAN80286_1 or AAN80807_1 or AAN80842_1 or AAN81212_1 or AAN81834_1 or AAN82806_1

269. Xanthine transport via diffusion (extracellular to periplasm) (XANtex)
   Xanthine [extracellular space] <-> Xanthine [periplasm]
   Genes: AAN78869_1 or AAN79539_1 or AAN80029_1 or AAN80286_1 or AAN80807_1 or AAN80842_1 or AAN81212_1

270. XMP transport via diffusion (extracellular to periplasm) (XMPtex)
   Xanthosine 5'-phosphate [extracellular space] <-> Xanthosine 5'-phosphate [periplasm]
   Genes: AAN78869_1 or AAN79539_1 or AAN80029_1 or AAN80286_1 or AAN80807_1 or AAN80842_1 or AAN81212_1

271. Xanthosine transport via diffusion (extracellular to periplasm) (XTSNtex)
   Xanthosine [extracellular space] <-> Xanthosine [periplasm]
   Genes: AAN78869_1 or AAN79539_1 or AAN80029_1 or AAN80286_1 or AAN80807_1 or AAN80842_1 or AAN81212_1

272. D-xylose transport via diffusion (extracellular to periplasm) (XYLtex)
   D-Xylose [extracellular space] <-> D-Xylose [periplasm]
   Genes: AAN78869_1 or AAN79539_1 or AAN80029_1 or AAN80286_1 or AAN80807_1 or AAN80842_1 or AAN81212_1

273. L-xylulose transport via diffusion (extracellular to periplasm) (XYLUtex)
   L-Xylulose [extracellular space] <-> L-Xylulose [periplasm]
   Genes: AAN78869_1 or AAN79539_1 or AAN80029_1 or AAN80286_1 or AAN80807_1 or AAN80842_1 or AAN81212_1

274. Zinc (Zn+2) transport via diffusion (extracellular to periplasm) (Zn2tex)
   Zinc [extracellular space] <-> Zinc [periplasm]
   Genes: AAN78869_1 or AAN79539_1 or AAN80029_1 or AAN80286_1 or AAN80807_1 or AAN80842_1 or AAN81212_1 or AAN81834_1 or AAN82806_1